A KEGG organism pathway
Organism: Azoarcus sp. CIB (Prokaryotes > Bacteria > Betaproteobacteria > Azoarcus)
Projected from a reference pathway through KEGG orthologs, so not all of it need apply to this organism.

Reaction sequence 1 (genes listed for only part of it)
1. GTP => Formamidopyrimidine nucleoside triphosphate. GTP + H2O <=> Formamidopyrimidine nucleoside triphosphate (R00428, EC 3.5.4.16). Catalysed by GTP cyclohydrolase IA: AzCIB_1557, AzCIB_2530; GTP cyclohydrolase IB: AzCIB_3316.
2. Formamidopyrimidine nucleoside triphosphate => 2,5-Diaminopyrimidine nucleoside triphosphate. Formamidopyrimidine nucleoside triphosphate + H2O <=> 2,5-Diaminopyrimidine nucleoside triphosphate + Formate (R05046, EC 3.5.4.16). Catalysed by GTP cyclohydrolase IA: AzCIB_1557, AzCIB_2530; GTP cyclohydrolase IB: AzCIB_3316.
3. 2,5-Diaminopyrimidine nucleoside triphosphate <=> 2,5-Diamino-6-(5'-triphosphoryl-3',4'-trihydroxy-2'-oxopentyl)-amino-4-oxopyrimidine (R05048, EC 3.5.4.16). Catalysed by GTP cyclohydrolase IA: AzCIB_1557, AzCIB_2530; GTP cyclohydrolase IB: AzCIB_3316.
4. 2,5-Diamino-6-(5'-triphosphoryl-3',4'-trihydroxy-2'-oxopentyl)-amino-4-oxopyrimidine => 7,8-Dihydroneopterin 3'-triphosphate. 7,8-Dihydroneopterin 3'-triphosphate + H2O <=> 2,5-Diamino-6-(5'-triphosphoryl-3',4'-trihydroxy-2'-oxopentyl)-amino-4-oxopyrimidine (R04639, EC 3.5.4.16). Catalysed by GTP cyclohydrolase IA: AzCIB_1557, AzCIB_2530; GTP cyclohydrolase IB: AzCIB_3316.
5. 7,8-Dihydroneopterin 3'-triphosphate => Dihydroneopterin phosphate. 7,8-Dihydroneopterin 3'-triphosphate + H2O <=> Dihydroneopterin phosphate + Diphosphate (R04638, EC 3.6.1.67). Catalysed by dihydroneopterin triphosphate diphosphatase: AzCIB_3648.
6. Dihydroneopterin phosphate => 7,8-Dihydroneopterin. Reaction R04621. No gene is listed for this step.
* Alternative to steps 5-6: 7,8-Dihydroneopterin 3'-triphosphate => 7,8-Dihydroneopterin. 7,8-Dihydroneopterin 3'-triphosphate + 3 H2O <=> 7,8-Dihydroneopterin + 3 Orthophosphate (R04620, EC 3.1.3.1). Catalysed by alkaline phosphatase D: AzCIB_1194.
7. 7,8-Dihydroneopterin => 6-(Hydroxymethyl)-7,8-dihydropterin. 7,8-Dihydroneopterin <=> Glycolaldehyde + 6-(Hydroxymethyl)-7,8-dihydropterin (R03504, EC 4.1.2.25). Catalysed by 7,8-dihydroneopterin aldolase/epimerase/oxygenase: AzCIB_1174, AzCIB_2128, AzCIB_3223.
8. 6-(Hydroxymethyl)-7,8-dihydropterin => 6-Hydroxymethyl-7,8-dihydropterin diphosphate. ATP + 6-(Hydroxymethyl)-7,8-dihydropterin <=> AMP + 6-Hydroxymethyl-7,8-dihydropterin diphosphate (R03503, EC 2.7.6.3). Catalysed by 2-amino-4-hydroxy-6-hydroxymethyldihydropteridine diphosphokinase: AzCIB_3514.
9. From the product of step 7: 6-(Hydroxymethyl)-7,8-dihydropterin => Dihydropteroate. 6-(Hydroxymethyl)-7,8-dihydropterin + 4-Aminobenzoate <=> Dihydropteroate + H2O (R03066, EC 2.5.1.15). Catalysed by dihydropteroate synthase: AzCIB_3004.
10. From the product of step 8: 6-Hydroxymethyl-7,8-dihydropterin diphosphate => Dihydropteroate. 6-Hydroxymethyl-7,8-dihydropterin diphosphate + 4-Aminobenzoate <=> Diphosphate + Dihydropteroate (R03067, EC 2.5.1.15). Catalysed by dihydropteroate synthase: AzCIB_3004.
11. Dihydropteroate => Dihydrofolate. ATP + Dihydropteroate + L-Glutamate <=> ADP + Orthophosphate + Dihydrofolate (R02237, EC 6.3.2.12, 6.3.2.17). Catalysed by dihydrofolate synthase / folylpolyglutamate synthase: AzCIB_3033.
12. Dihydrofolate <=> Tetrahydrofolate. Tetrahydrofolate + NAD+ <=> Dihydrofolate + NADH + H+ (R00936, EC 1.5.1.3). Catalysed by dihydrofolate reductase: AzCIB_3194. Alternatively: Tetrahydrofolate + NADP+ <=> Dihydrofolate + NADPH + H+ (R00939, EC 1.5.1.3). Catalysed by dihydrofolate reductase: AzCIB_3194.

Reaction sequence 2
1. GTP => Formamidopyrimidine nucleoside triphosphate. Reaction R00428 (AzCIB_1557, AzCIB_2530, AzCIB_3316), as in step 1 of reaction sequence 1.
2. Formamidopyrimidine nucleoside triphosphate => 2,5-Diaminopyrimidine nucleoside triphosphate. Reaction R05046 (AzCIB_1557, AzCIB_2530, AzCIB_3316), as in step 2 of reaction sequence 1.
3. 2,5-Diaminopyrimidine nucleoside triphosphate => 2,5-Diamino-6-(5'-triphosphoryl-3',4'-trihydroxy-2'-oxopentyl)-amino-4-oxopyrimidine. Reaction R05048 (AzCIB_1557, AzCIB_2530, AzCIB_3316), as in step 3 of reaction sequence 1.
4. 2,5-Diamino-6-(5'-triphosphoryl-3',4'-trihydroxy-2'-oxopentyl)-amino-4-oxopyrimidine => 7,8-Dihydroneopterin 3'-triphosphate. Reaction R04639 (AzCIB_1557, AzCIB_2530, AzCIB_3316), as in step 4 of reaction sequence 1.
5. 7,8-Dihydroneopterin 3'-triphosphate => 6-Carboxy-5,6,7,8-tetrahydropterin. 7,8-Dihydroneopterin 3'-triphosphate + H2O <=> 6-Carboxy-5,6,7,8-tetrahydropterin + Acetaldehyde + Triphosphate (R09959, EC 4.1.2.50). Catalysed by 6-pyruvoyltetrahydropterin/6-carboxytetrahydropterin synthase: AzCIB_3553.
6. 6-Carboxy-5,6,7,8-tetrahydropterin => 7-Carboxy-7-carbaguanine. 6-Carboxy-5,6,7,8-tetrahydropterin <=> 7-Carboxy-7-carbaguanine + Ammonia (R10002, EC 4.3.99.3). Catalysed by 7-carboxy-7-deazaguanine synthase: AzCIB_4243.
7. 7-Carboxy-7-carbaguanine => 7-Cyano-7-carbaguanine. 2 ATP + Ammonia + 7-Carboxy-7-carbaguanine <=> 2 AMP + 2 Diphosphate + 7-Cyano-7-carbaguanine (R09978, EC 6.3.4.20). Catalysed by 7-cyano-7-deazaguanine synthase: AzCIB_4244.
8. 7-Cyano-7-carbaguanine => 7-Aminomethyl-7-carbaguanine. 7-Aminomethyl-7-carbaguanine + 2 NADP+ <=> 7-Cyano-7-carbaguanine + 2 NADPH + 2 H+ (R07605, EC 1.7.1.13). Catalysed by 7-cyano-7-deazaguanine reductase: AzCIB_3907.

Reaction sequence 3
1. GTP => (8S)-3',8-Cyclo-7,8-dihydroguanosine 5'-triphosphate. GTP + S-Adenosyl-L-methionine + Reduced acceptor <=> (8S)-3',8-Cyclo-7,8-dihydroguanosine 5'-triphosphate + 5'-Deoxyadenosine + L-Methionine + Acceptor (R09394, EC 4.1.99.22). Catalysed by GTP 3',8-cyclase: AzCIB_2817.
2. (8S)-3',8-Cyclo-7,8-dihydroguanosine 5'-triphosphate => Precursor Z. (8S)-3',8-Cyclo-7,8-dihydroguanosine 5'-triphosphate + H2O <=> Precursor Z + Diphosphate (R11372, EC 4.6.1.17). Catalysed by cyclic pyranopterin monophosphate synthase: AzCIB_1109.
3. Precursor Z => Molybdopterin. Precursor Z + 2 Thiocarboxy-[sulfur-carrier protein] <=> Molybdopterin + 2 Sulfur-carrier protein (R09395, EC 2.8.1.12). Catalysed by molybdopterin synthase catalytic subunit: AzCIB_1855.
4. Molybdopterin => Adenylated molybdopterin. ATP + Molybdopterin <=> Diphosphate + Adenylated molybdopterin (R09726, EC 2.7.7.75). Catalysed by molybdopterin adenylyltransferase: AzCIB_0893.
5. Adenylated molybdopterin => Molybdoenzyme molybdenum cofactor. Adenylated molybdopterin + Molybdate <=> Molybdoenzyme molybdenum cofactor + AMP + H2O (R09735, EC 2.10.1.1). Catalysed by molybdopterin molybdotransferase: AzCIB_1857, AzCIB_0863.

Further reactions
* GTP => 2,5-Diamino-6-(5-phospho-D-ribosylamino)pyrimidin-4(3H)-one. GTP + 4 H2O <=> Formate + 2,5-Diamino-6-(5-phospho-D-ribosylamino)pyrimidin-4(3H)-one + 2 Orthophosphate (R00425, EC 3.5.4.25). Catalysed by GTP cyclohydrolase II: AzCIB_2554; 3,4-dihydroxy 2-butanone 4-phosphate synthase / GTP cyclohydrolase II: AzCIB_0363.
* 7,8-Dihydroneopterin 3'-triphosphate => 6-Pyruvoyltetrahydropterin. 7,8-Dihydroneopterin 3'-triphosphate <=> 6-Pyruvoyltetrahydropterin + Triphosphate (R04286, EC 4.2.3.12). Catalysed by 6-pyruvoyltetrahydropterin/6-carboxytetrahydropterin synthase: AzCIB_3553.
* 7,8-Dihydroneopterin => 7,8-Dihydroxanthopterin. 7,8-Dihydroneopterin + Oxygen <=> 7,8-Dihydroxanthopterin + Formate + Glycolaldehyde (R11037, EC 1.13.11.81). Catalysed by 7,8-dihydroneopterin aldolase/epimerase/oxygenase: AzCIB_1174, AzCIB_2128, AzCIB_3223.
* 7,8-Dihydroneopterin <=> 7,8-Dihydromonapterin (R11073, EC 5.1.99.8). Catalysed by 7,8-dihydroneopterin aldolase/epimerase/oxygenase: AzCIB_1174, AzCIB_2128, AzCIB_3223.
* Dihydrofolate <=> Folate. Dihydrofolate + NAD+ <=> Folate + NADH + H+ (R02235, EC 1.5.1.3). Catalysed by dihydrofolate reductase: AzCIB_3194.
* Folate => Tetrahydrofolate. Tetrahydrofolate + 2 NAD+ <=> Folate + 2 NADH + 2 H+ (R00937, EC 1.5.1.3). Catalysed by dihydrofolate reductase: AzCIB_3194.
* Tetrahydrofolate <=> THF-L-glutamate. ATP + Tetrahydrofolate + L-Glutamate <=> ADP + Orthophosphate + THF-L-glutamate (R00942, EC 6.3.2.17). Catalysed by dihydrofolate synthase / folylpolyglutamate synthase: AzCIB_3033.
* Folate => Tetrahydrofolate. Tetrahydrofolate + 2 NADP+ <=> Folate + 2 NADPH + 2 H+ (R00940, EC 1.5.1.3). Catalysed by dihydrofolate reductase: AzCIB_3194.
* Dihydrofolate <=> Folate. Dihydrofolate + NADP+ <=> Folate + NADPH + H+ (R02236, EC 1.5.1.3). Catalysed by dihydrofolate reductase: AzCIB_3194.
* 4a-Hydroxytetrahydrobiopterin => Dihydrobiopterin. 4a-Hydroxytetrahydrobiopterin <=> Dihydrobiopterin + H2O (R04734, EC 4.2.1.96). Catalysed by 4a-hydroxytetrahydrobiopterin dehydratase: AzCIB_2174.
* 7,8-Dihydrobiopterin => Tetrahydrobiopterin. Tetrahydrobiopterin + NADP+ <=> 7,8-Dihydrobiopterin + NADPH + H+ (R11765, EC 1.5.1.3, 1.5.1.33). Catalysed by dihydrofolate reductase: AzCIB_3194; pteridine reductase: AzCIB_4275.
* Molybdoenzyme molybdenum cofactor => Guanylyl molybdenum cofactor. Molybdoenzyme molybdenum cofactor + GTP <=> Guanylyl molybdenum cofactor + Diphosphate (R11581, EC 2.7.7.77). Catalysed by molybdenum cofactor guanylyltransferase: AzCIB_0051.
* Molybdoenzyme molybdenum cofactor => Cytidylyl molybdenum cofactor. Molybdoenzyme molybdenum cofactor + CTP <=> Cytidylyl molybdenum cofactor + Diphosphate (R11582, EC 2.7.7.76). Catalysed by molybdenum cofactor cytidylyltransferase: AzCIB_1936.
* Chorismate => 4-Amino-4-deoxychorismate. Chorismate + L-Glutamine <=> 4-Amino-4-deoxychorismate + L-Glutamate (R01716, EC 2.6.1.85). Catalysed by para-aminobenzoate synthetase component I: AzCIB_1175; para-aminobenzoate synthetase / 4-amino-4-deoxychorismate lyase: AzCIB_2171.
* 4-Amino-4-deoxychorismate => 4-Aminobenzoate. 4-Amino-4-deoxychorismate <=> 4-Aminobenzoate + Pyruvate (R05553, EC 4.1.3.38). Catalysed by para-aminobenzoate synthetase / 4-amino-4-deoxychorismate lyase: AzCIB_2171.
* Biopterin => Tetrahydrobiopterin. Tetrahydrobiopterin + 2 NADP+ <=> Biopterin + 2 NADPH + 2 H+ (R01812, EC 1.5.1.33). Catalysed by pteridine reductase: AzCIB_4275.
* Biopterin => 7,8-Dihydrobiopterin. 7,8-Dihydrobiopterin + NADP+ <=> Biopterin + NADPH + H+ (R12644, EC 1.5.1.33). Catalysed by pteridine reductase: AzCIB_4275.
* THF-polyglutamate <=> THF-polyglutamate. ATP + THF-polyglutamate(n) + L-Glutamate <=> ADP + Orthophosphate + THF-polyglutamate(n+1) (R04241, EC 6.3.2.17). Catalysed by dihydrofolate synthase / folylpolyglutamate synthase: AzCIB_3033.

The pathway described above: Folate biosynthesis - Azoarcus sp. CIB
KEGG pathway azi00790
Class: Metabolism > Metabolism of cofactors and vitamins

Modules complete in this genome
* Tetrahydrofolate biosynthesis, GTP => THF (M00126)
* Molybdenum cofactor biosynthesis, GTP => molybdenum cofactor (M00880)
* PreQ1 biosynthesis, GTP => 7-Aminomethyl-7-deazaguanine (M00988)
